Carbon fixation in photosynthetic organisms in Sphingomonas sp.
Subsystem of Sphingomonas_sp__MAG_01__testmultiplegenomes_RAST_fbamodel_SEED_model (TheMEMOLab/SalmonMicrobialGenomeAtlas_SMGA), a genome-scale metabolic model of Sphingomonas sp.. It holds 3 reactions and 4 genes.
The model file names no subsystems; reactions are grouped by the subsystem or pathway that their identifiers have in BiGG, VMH, KEGG or MetaCyc, so a group may be only a fragment of its pathway.

- Sedoheptulose 1,7-bisphosphate ⇌ Glycerone-phosphate + D-Erythrose4-phosphate in the cytosol_0. Sedoheptulose 1,7-bisphosphate D-glyceraldehyde-3-phosphate-lyase (EC 4.1.2.-, 4.1.2.13), encoded by Sphingomonas_sp._MAG_01__testmultiplegenomes.RAST.CDS.1287.
- Phosphate + D-fructose-6-phosphate ⇌ H2O + Acetylphosphate + D-Erythrose4-phosphate in the cytosol_0. D fructose 6 phosphate D erythrose 4 phosphate lyase adding phosphate acetyl phosphate forming (EC 4.1.2.22), encoded by Sphingomonas_sp._MAG_01__testmultiplegenomes.RAST.CDS.3885 or Sphingomonas_sp._MAG_01__testmultiplegenomes.RAST.CDS.1191.
- D-fructose-6-phosphate + Glyceraldehyde3-phosphate ⇌ D-Xylulose5-phosphate + D-Erythrose4-phosphate in the cytosol_0. D Fructose 6 phosphate D glyceraldehyde 3 phosphate glycolaldehyde transferase (EC 2.2.1.1), encoded by Sphingomonas_sp._MAG_01__testmultiplegenomes.RAST.CDS.3248.